Arginine and proline metabolism in Escherichia coli str. K-12 substr. MG1655
Subsystem of m9-EX_glyc_e:5.0-deletion_Ar2Context_Model (extrevaro/e-merlin), a genome-scale metabolic model of Escherichia coli str. K-12 substr. MG1655. It holds 22 reactions and 28 genes.
The model file names no subsystems; reactions are grouped by the subsystem or pathway that their identifiers have in BiGG, VMH, KEGG or MetaCyc, so a group may be only a fragment of its pathway.

reaction | equation | compartment | EC | gene rule | PMID
ABUTD: Aminobutyraldehyde dehydrogenase | 4-Aminobutanal + H2O + NAD+ → 4-Aminobutanoate + 2 H+ + NADH | cytosol | 1.2.1.-, 1.2.1.19, 1.2.1.3 | patD [b1444] | -
ABTA: 4-aminobutyrate transaminase | 4-Aminobutanoate + 2-Oxoglutarate → L-Glutamate + Succinic semialdehyde | cytosol | 2.6.1.19 | puuE [b1302] or gabT [b2662] | -
ACGS: N-acetylglutamate synthase | Acetyl-CoA + L-Glutamate → N-Acetyl-L-glutamate + CoA + H+ | cytosol | 2.3.1.1 | argA [b2818] | -
ACGK: Acetylglutamate kinase | N-Acetyl-L-glutamate + ATP C10H12N5O13P3 → N-Acetyl-L-glutamyl 5-phosphate + ADP C10H12N5O10P2 | cytosol | 2.7.2.8 | argB [b3959] | -
AGPR: N-acetyl-g-glutamyl-phosphate reductase | N-Acetyl-L-glutamate 5-semialdehyde + NADP+ + Phosphate ⇌ N-Acetyl-L-glutamyl 5-phosphate + H+ + NADPH | cytosol | 1.2.1.38 | argC [b3958] | -
ACOTA: Acetylornithine transaminase | N2-Acetyl-L-ornithine + 2-Oxoglutarate ⇌ N-Acetyl-L-glutamate 5-semialdehyde + L-Glutamate | cytosol | 2.6.1.11 | astC [b1748] or argD [b3359] | -
GLU5K: Glutamate 5-kinase | ATP C10H12N5O13P3 + L-Glutamate → ADP C10H12N5O10P2 + L-Glutamate 5-phosphate | cytosol | 2.7.2.11 | proB [b0242] | -
G5SD: Glutamate-5-semialdehyde dehydrogenase | L-Glutamate 5-phosphate + H+ + NADPH → L-Glutamate 5-semialdehyde + NADP+ + Phosphate | cytosol | 1.2.1.41 | proA [b0243] | -
G5SADs: L-glutamate 5-semialdehyde dehydratase (spontaneous) | L-Glutamate 5-semialdehyde → 1-Pyrroline-5-carboxylate + H+ + H2O | cytosol | - | none (spontaneous) | -
P5CR: Pyrroline-5-carboxylate reductase | 1-Pyrroline-5-carboxylate + 2 H+ + NADPH → NADP+ + L-Proline | cytosol | 1.5.1.2 | proC [b0386] | -
GHBDHx: Gamma-hydroxybutyrate dehydrogenase (NADH) | H+ + NADH + Succinic semialdehyde ⇌ Gamma-hydroxybutyrate + NAD+ | cytosol | 1.1.1.61 | yihU [b3882] | -
SSALx: Succinate-semialdehyde dehydrogenase (NAD) | H2O + NAD+ + Succinic semialdehyde → 2 H+ + NADH + Succinate | cytosol | 1.2.1.16, 1.2.1.24 | sad [b1525] | -
SSALy: Succinate-semialdehyde dehydrogenase (NADP) | H2O + NADP+ + Succinic semialdehyde → 2 H+ + NADPH + Succinate | cytosol | 1.2.1.16, 1.2.1.79 | sad [b1525] or gabD [b2661] | -
ACODA: Acetylornithine deacetylase | N2-Acetyl-L-ornithine + H2O → Acetate + Ornithine | cytosol | 3.5.1.14, 3.5.1.16 | argE [b3957] | -
ORNDC: Ornithine Decarboxylase | H+ + Ornithine → CO2 + Putrescine | cytosol | 4.1.1.17 | speF [b0693] or speC [b2965] | -
SPMS: Spermidine synthase | S-Adenosylmethioninamine + Putrescine → 5-Methylthioadenosine + H+ + Spermidine | cytosol | 2.5.1.16 | speE [b0121] | -
MTAN: Methylthioadenosine nucleosidase | 5-Methylthioadenosine + H2O → 5-Methylthio-D-ribose + Adenine | cytosol | 3.2.2.16, 3.2.2.9 | mtn [b0159] | -
OCBT: Ornithine carbamoyltransferase | Carbamoyl phosphate + Ornithine ⇌ L-Citrulline + H+ + Phosphate | cytosol | 2.1.3.3 | argF [b0273] or argI [b4254] | -
ARGSS: Argininosuccinate synthase | L-Aspartate + ATP C10H12N5O13P3 + L-Citrulline → AMP C10H12N5O7P + N(omega)-(L-Arginino)succinate + H+ + Diphosphate | cytosol | 6.3.4.5 | argG [b3172] | -
ARGSL: Argininosuccinate lyase | N(omega)-(L-Arginino)succinate ⇌ L-Arginine + Fumarate | cytosol | 4.3.2.1 | argH [b3960] | -
ADMDC: Adenosylmethionine decarboxylase | S-Adenosyl-L-methionine + H+ → S-Adenosylmethioninamine + CO2 | cytosol | 4.1.1.50 | speD [b0120] | -
AMPTASEPG: Aminopeptidase (pro-gly) | H2O + L-Prolinylglycine → Glycine + L-Proline | cytosol | - | pepD [b0237] or pepN [b0932] or pepB [b2523] or pepA [b4260] | -